Synthesis and degradation of ketone bodies in Escherichia coli O17:K52:H18 (strain UMN026 / ExPEC)
Subsystem of Path2Models BMID000000141933, a genome-scale metabolic model of Escherichia coli O17:K52:H18 (strain UMN026 / ExPEC). It holds 1 reaction and 2 genes.
The model assigns no subsystems; reactions are grouped by the KEGG pathway of their KEGG reaction, so a group may be only a fragment of its pathway. Arrows are two-way because the pipeline did not curate directions.

reaction | equation | compartment | EC | gene rule | PMID
MNXR341_i: Acetyl-CoA:acetyl-CoA C-acetyltransferase | CoA + acetoacetyl-CoA(4-) <-> 2 acetyl-CoA(4-) | intracellular | 2.3.1.16, 2.3.1.9 | ECUMN_2562 or ECUMN_3172 | -